Glycine, serine and threonine metabolism in Propionibacterium acnes TypeIA2 P.acn33
Subsystem of Path2Models BMID000000141936, a genome-scale metabolic model of Propionibacterium acnes TypeIA2 P.acn33. It holds 28 reactions and 53 genes.
The model assigns no subsystems; reactions are grouped by the KEGG pathway of their KEGG reaction, so a group may be only a fragment of its pathway. Arrows are two-way because the pipeline did not curate directions.

reaction | equation | compartment | EC | gene rule | PMID
L-Arginine:glycine amidinotransferase | L-ornithinium(1+) + guanidinoacetic acid zwitterion ⇌ glycine + L-argininium(1+) | intracellular | 2.1.4.1 | TIA2EST2_03110 or MetaCyc_GJX4_616_MONOMER | -
5,10-Methylenetetrahydrofolate:glycine hydroxymethyltransferase | (6R)-5,10-methylenetetrahydrofolate + H2O + glycine ⇌ L-serine + (6S)-5,6,7,8-tetrahydrofolate | intracellular | 2.1.2.1 | TIA2EST2_01775 or TIA2EST2_03685 or MetaCyc_GJX4_349_MONOMER | -
O-phospho-L-serine phosphohydrolase | H2O + O-phospho-L-serine ⇌ L-serine + phosphate | intracellular | 3.1.3.2, 3.1.3.26, 3.1.3.3, 3.1.3.8 | TIA2EST2_09970 or MetaCyc_GJX4_1992_MONOMER | -
L-serine ammonia-lyase | NH4(+) + pyruvate ⇌ L-serine | intracellular | 4.2.1.13, 4.3.1.15, 4.3.1.17, 4.3.1.19 | TIA2EST2_01875 or MetaCyc_GJX4_369_MONOMER | -
L-serine hydro-lyase [adding 1-C-(indol-3-yl)glycerol 3-phosphate; L-tryptophan and glyceraldehyde-3-phosphate-forming] | H2O + D-glyceraldehyde 3-phosphate + L-tryptophan zwitterion ⇌ L-serine + (1S,2R)-1-C-(indol-3-yl)glycerol 3-phosphate(2-) | intracellular | 4.2.1.20 | TIA2EST2_05530 or TIA2EST2_05535 or MetaCyc_GJX4_1099_MONOMER or MetaCyc_GJX4_1098_MONOMER | -
L-Serine:glyoxylate aminotransferase | L-serine + glyoxylate ⇌ glycine + 3-hydroxypyruvate | intracellular | 2.6.1.45 | TIA2EST2_01775 | -
Acetyl-CoA:glycine C-acetyltransferase | H(+) + CoA + L-2-amino-3-oxobutanoate ⇌ acetyl-CoA(4-) + glycine | intracellular | 2.3.1.29, 2.3.1.37 | TIA2EST2_01905 or MetaCyc_GJX4_375_MONOMER | -
glycine:lipoylprotein oxidoreductase (decarboxylating and acceptor-aminomethylating) | CO(2) + S(8)-aminomethyldihydrolipoylprotein ⇌ glycine + lipoylprotein | intracellular | 1.4.4.2 | TIA2EST2_03675 | -
glycine:oxygen oxidoreductase (deaminating) | H2O + glycine + dioxygen ⇌ NH4(+) + hydrogen peroxide + glyoxylate | intracellular | 1.4.3.19, 1.4.3.3 | MetaCyc_GJX4_497_MONOMER | -
aminoacetone:oxygen oxidoreductase(deaminating) | NH4(+) + hydrogen peroxide + methylglyoxal ⇌ ammonioacetone + H2O + dioxygen | intracellular | 1.4.3.21, 1.4.3.4 | TIA2EST2_01215 | -
S-aminomethyldihydrolipoylprotein:(6S)-tetrahydrofolate aminomethyltransferase (ammonia-forming) | NH4(+) + dihydrolipoylprotein + (6R)-5,10-methylenetetrahydrofolate ⇌ (6S)-5,6,7,8-tetrahydrofolate + S(8)-aminomethyldihydrolipoylprotein | intracellular | 2.1.2.10 | TIA2EST2_03685 or TIA2EST2_01775 | -
L-cystathionine cysteine-lyase (deaminating; 2-oxobutanoate-forming) | H2O + L-cystathionine dizwitterion ⇌ NH4(+) + 2-oxobutanoate + L-cysteine zwitterion | intracellular | 4.4.1.1 | MetaCyc_GJX4_931_MONOMER | -
L-threonine ammonia-lyase (2-oxobutanoate-forming) | NH4(+) + 2-oxobutanoate ⇌ L-threonine zwitterion | intracellular | 4.3.1.19 | MetaCyc_GJX4_369_MONOMER | -
O-phospho-L-homoserine phosphate-lyase (adding water;L-threonine-forming) | O-phosphonato-L-homoserine(2-) + H2O ⇌ L-threonine zwitterion + phosphate | intracellular | 4.2.3.1, 4.2.99.2 | TIA2EST2_06160 or MetaCyc_GJX4_1223_MONOMER or MetaCyc_GJX4_2215_MONOMER | -
L-threonine:NAD+ oxidoreductase | 2 H(+) + NADH(2-) + L-2-amino-3-oxobutanoate ⇌ L-threonine zwitterion + NAD(+) | intracellular | 1.1.1.103 | TIA2EST2_01900 or MetaCyc_GJX4_374_MONOMER | -
3-Phospho-D-glycerate:NAD+ 2-oxidoreductase | H(+) + NADH(2-) + 3-phospho-hydroxypyruvate ⇌ 3-phospho-D-glycerate + NAD(+) | intracellular | 1.1.1.95 | TIA2EST2_06240 or MetaCyc_GJX4_1240_MONOMER | -
2-Phospho-D-glycerate 2,3-phosphomutase | 3-phospho-D-glycerate ⇌ 2-phospho-D-glycerate | intracellular | 5.4.2.1, 5.4.2.4 | TIA2EST2_01750 or TIA2EST2_01975 or TIA2EST2_03995 or TIA2EST2_04135 or MetaCyc_GJX4_241_MONOMER or MetaCyc_GJX4_304_MONOMER or MetaCyc_GJX4_344_MONOMER or MetaCyc_GJX4_387_MONOMER or MetaCyc_GJX4_790_MONOMER or MetaCyc_GJX4_818_MONOMER | -
ATP:(R)-glycerate 2-phosphotransferase | H(+) + 2-phospho-D-glycerate + ADP ⇌ D-glycerate + ATP | intracellular | 2.7.1.165, 2.7.1.31 | MetaCyc_GJX4_2235_MONOMER | -
ATP:(R)-glycerate 3-phosphotransferase | H(+) + 3-phospho-D-glycerate + ADP ⇌ D-glycerate + ATP | intracellular | 2.7.1.31 | TIA2EST2_11190 or MetaCyc_GJX4_2235_MONOMER | -
D-Glycerate:NADP+ 2-oxidoreductase | H(+) + 3-hydroxypyruvate + NADPH ⇌ D-glycerate + NADP(+) | intracellular | 1.1.1.79, 1.1.1.81, 1.1.1.92 | MetaCyc_GJX4_2186_MONOMER | -
L-Aspartate-4-semialdehyde:NADP+ oxidoreductase (phosphorylating) | H(+) + 4-phosphonato-L-aspartic acid(2-) + NADPH ⇌ L-aspartate 4-semialdehyde + NADP(+) + phosphate | intracellular | 1.2.1.11 | TIA2EST2_01525 or MetaCyc_GJX4_299_MONOMER | -
L-Homoserine:NAD+ oxidoreductase | H(+) + NADH(2-) + L-aspartate 4-semialdehyde ⇌ L-homoserine zwitterion + NAD(+) | intracellular | 1.1.1.3 | TIA2EST2_06165 | -
ATP:L-homoserine O-phosphotransferase | H(+) + O-phosphonato-L-homoserine(2-) + ADP ⇌ ATP + L-homoserine zwitterion | intracellular | 2.7.1.39 | TIA2EST2_06155 or MetaCyc_GJX4_1222_MONOMER | -
L-homoserine:NADP+ oxidoreductase | H(+) + L-aspartate 4-semialdehyde + NADPH ⇌ L-homoserine zwitterion + NADP(+) | intracellular | 1.1.1.3 | TIA2EST2_06165 or MetaCyc_GJX4_1224_MONOMER | -
dihydrolipoylprotein:NAD+ oxidoreductase | H(+) + NADH(2-) + lipoylprotein ⇌ dihydrolipoylprotein + NAD(+) | intracellular | 1.8.1.4 | TIA2EST2_06015 or TIA2EST2_08375 | -
L-serine hydro-lyase (adding homocysteine; L-cystathionine-forming) | H2O + L-cystathionine dizwitterion ⇌ homocysteine zwitterion + L-serine | intracellular | 4.2.1.22 | MetaCyc_GJX4_931_MONOMER or MetaCyc_GJX4_1259_MONOMER or MetaCyc_GJX4_1260_MONOMER | -
ATP:L-aspartate 4-phosphotransferase | ATP + L-aspartate(1-) ⇌ 4-phosphonato-L-aspartic acid(2-) + ADP | intracellular | 2.7.2.4 | TIA2EST2_10420 or MetaCyc_GJX4_2076_MONOMER | -
3-Phosphoserine:2-oxoglutarate aminotransferase | 2-oxoglutarate + O-phospho-L-serine ⇌ 3-phospho-hydroxypyruvate + L-glutamate | intracellular | 2.6.1.52 | TIA2EST2_02325 or MetaCyc_GJX4_456_MONOMER | -